Path2Models BMID000000141351: Thiamine metabolism
Organism: Aspergillus niger (strain CBS 513.88 / FGSC A1513)
5 reactions and 3 genes.
The model assigns no subsystems; reactions are grouped by the KEGG pathway of their KEGG reaction, so a group may be only a fragment of its pathway. Arrows are two-way because the pipeline did not curate directions.

1. L-cysteine:[ThiI] sulfurtransferase (MNXR48815_i), EC 2.8.1.7
   L-cysteine zwitterion + [Enzyme]-cysteine <=> L-alanine zwitterion + [Enzyme]-S-sulfanylcysteine  (intracellular)
   Genes: ANI_1_532084
   KEGG R07460

2. ATP:4-methyl-5-(2-hydroxyethyl)-thiazole 2-phosphotransferase (MNXR2946_i), EC 2.7.1.50
   H(+) + ADP + 4-methyl-5-(2-phosphonatooxyethyl)thiazole(2-) <=> ATP + 5-(2-hydroxyethyl)-4-methylthiazole  (intracellular)
   Genes: ANI_1_588104
   KEGG R04448

3. ATP:4-amino-2-methyl-5-phosphomethylpyrimidine phosphotransferase (MNXR55840_i), EC 2.7.4.7
   2-Methyl-4-amino-5-hydroxymethylpyrimidine diphosphate + ADP <=> ATP + 4-amino-2-methyl-5-phosphonatomethylpyrimidine(2-)  (intracellular)
   Genes: ANI_1_2342024
   KEGG R04509

4. ATP:4-amino-5-hydroxymethyl-2-methylpyrimidine 5-phosphotransferase (MNXR2985_i), EC 2.7.1.49
   H(+) + ADP + 4-amino-2-methyl-5-phosphonatomethylpyrimidine(2-) <=> ATP + 4-amino-5-hydroxymethyl-2-methylpyrimidine  (intracellular)
   Genes: ANI_1_2342024
   KEGG R03471

5. 2-methyl-4-amino-5-hydroxymethylpyrimidine-diphosphate:4-methyl-5-(2-phosphoethyl)-thiazole 2-methyl-4-aminopyridine-5-methenyltransferase (MNXR55960_i), EC 2.5.1.3
   H(+) + 2-Methyl-4-amino-5-hydroxymethylpyrimidine diphosphate + 4-methyl-5-(2-phosphonatooxyethyl)thiazole(2-) <=> diphosphate(3-) + thiamine(1+) monophosphate(2-)  (intracellular)
   Genes: ANI_1_588104
   KEGG R03223